One subsystem of model_project_jg_please_work (BioSystemsUM/biomeneco), a genome-scale metabolic model of an organism or community that the file does not name: 347 reactions and 107 genes (part 2 of 3).

135. 1.0 Sodium cation (perip) + 1.0 beta-D-Glucose (perip) => 1.0 Sodium cation (in) + 1.0 beta-D-Glucose (in)
   Sodium cation [periplasmic] + beta-D-Glucose [periplasmic] => beta-D-Glucose [inlasmic] + Sodium cation [inlasmic]
   Genes: WP_010873345.1

136. Sodium cation (out) <=> Sodium cation (perip)
   Sodium cation [outacellular] <=> Sodium cation [periplasmic]

137. 1.0 Sodium cation (perip) + 1.0 Thiosulfate (perip) => 1.0 Sodium cation (in) + 1.0 Thiosulfate (in)
   Thiosulfate [periplasmic] + Sodium cation [periplasmic] => Sodium cation [inlasmic] + Thiosulfate [inlasmic]
   Genes: WP_010871604.1

138. 2.0 Thiosulfate (in) + 1.0 H+ (perip) <=> 1.0 H+ (in) + 2.0 Thiosulfate (perip)
   2 Thiosulfate [inlasmic] + H+ [periplasmic] <=> 2 Thiosulfate [periplasmic] + H+ [inlasmic]
   Genes: WP_010873843.1

139. 1.0 Thiosulfate (perip) + 1.0 H+ (perip) => 1.0 H+ (in) + 1.0 Thiosulfate (in)
   Thiosulfate [periplasmic] + H+ [periplasmic] => Thiosulfate [inlasmic] + H+ [inlasmic]
   Genes: WP_010871604.1

140. 1.0 Thiosulfate (in) => 1.0 Thiosulfate (perip)
   Thiosulfate [inlasmic] => Thiosulfate [periplasmic]
   Genes: WP_010873585.1

141. Thiosulfate (out) <=> Thiosulfate (perip)
   Thiosulfate [outacellular] <=> Thiosulfate [periplasmic]

142. 1.0 Thiosulfate (in) <=> 1.0 Thiosulfate (perip)
   Thiosulfate [inlasmic] <=> Thiosulfate [periplasmic]
   Genes: WP_010873288.1 or WP_228670066.1 or WP_010873517.1

143. 2.0 Thiosulfate (in) + 1.0 H+ (perip) => 1.0 H+ (in) + 2.0 Thiosulfate (perip)
   2 Thiosulfate [inlasmic] + H+ [periplasmic] => 2 Thiosulfate [periplasmic] + H+ [inlasmic]
   Genes: WP_010872424.1

144. 1.0 Sodium cation (perip) + 1.0 D-Glucose (perip) => 1.0 Sodium cation (in) + 1.0 D-Glucose (in)
   D-Glucose [periplasmic] + Sodium cation [periplasmic] => Sodium cation [inlasmic] + D-Glucose [inlasmic]
   Genes: WP_010873345.1

145. hn (out) <=> hn (perip)
   hn [outacellular] <=> hn [periplasmic]

146. hn (perip) <=> hn (in)
   hn [periplasmic] <=> hn [inlasmic]

147. D-Glucose (out) <=> D-Glucose (perip)
   D-Glucose [outacellular] <=> D-Glucose [periplasmic]

148. 1.0 D-Glucose (perip) + 1.0 H+ (perip) => 1.0 H+ (in) + 1.0 D-Glucose (in)
   D-Glucose [periplasmic] + H+ [periplasmic] => D-Glucose [inlasmic] + H+ [inlasmic]
   Genes: WP_010873345.1

149. 1.0 H2O (in) + 1.0 ATP (in) + 1.0 7-Aminocephalosporanic acid (in) => 1.0 7-Aminocephalosporanic acid (perip) + 1.0 ADP (in) + 1.0 Orthophosphate (in)
   ATP [inlasmic] + H2O [inlasmic] + 7-Aminocephalosporanic acid [inlasmic] => 7-Aminocephalosporanic acid [periplasmic] + ADP [inlasmic] + Orthophosphate [inlasmic] + H+ [inlasmic]
   Genes: WP_010872203.1

150. 7-Aminocephalosporanic acid (out) <=> 7-Aminocephalosporanic acid (perip)
   7-Aminocephalosporanic acid [outacellular] <=> 7-Aminocephalosporanic acid [periplasmic]

151. D-Fructose (out) <=> D-Fructose (perip)
   D-Fructose [outacellular] <=> D-Fructose [periplasmic]

152. Orthophosphate (out) <=> Orthophosphate (perip)
   Orthophosphate [outacellular] <=> Orthophosphate [periplasmic]

153. 1.0 Acetate (perip) + 1.0 H+ (perip) => 1.0 H+ (in) + 1.0 Acetate (in)
   Acetate [periplasmic] + H+ [periplasmic] => Acetate [inlasmic] + H+ [inlasmic]
   Genes: WP_010872939.1 and WP_010872809.1 and WP_010872938.1

154. Acetate (out) + H+ (out) <=> Acetate (in) + H+ (in)
   H+ [outacellular] + Acetate [outacellular] <=> Acetate [inlasmic] + H+ [inlasmic]
   Genes: WP_010872939.1 and WP_010872809.1 and WP_010872938.1

155. Arsenite (out) <=> Arsenite (perip)
   Arsenite [outacellular] <=> Arsenite [periplasmic]

156. Phosphatidate (out) <=> Phosphatidate (perip)
   Phosphatidate [outacellular] <=> Phosphatidate [periplasmic]

157. 1.0 2-Phospho-D-glycerate (perip) + 1.0 H+ (perip) => 1.0 H+ (in) + 1.0 2-Phospho-D-glycerate (in)
   2-Phospho-D-glycerate [periplasmic] + H+ [periplasmic] => 2-Phospho-D-glycerate [inlasmic] + H+ [inlasmic]
   Genes: WP_010872939.1 and WP_010872809.1 and WP_010872938.1

158. L-Lysine (out) <=> L-Lysine (perip)
   L-Lysine [outacellular] <=> L-Lysine [periplasmic]

159. 1.0 H2O (in) + 1.0 ATP (in) + 1.0 L-Lysine (perip) => 1.0 ADP (in) + 1.0 Orthophosphate (in) + 1.0 L-Lysine (in)
   L-Lysine [periplasmic] + ATP [inlasmic] + H2O [inlasmic] => L-Lysine [inlasmic] + ADP [inlasmic] + Orthophosphate [inlasmic] + H+ [inlasmic]
   Genes: WP_020861618.1 and WP_010872399.1

160. Oxygen (lys) <=> Oxygen (in)
   Oxygen [lysosome] <=> Oxygen [inlasmic]

161. Penicillin (out) <=> Penicillin (perip)
   Penicillin [outacellular] <=> Penicillin [periplasmic]

162. 1.0 H2O (in) + 1.0 ATP (in) + 1.0 Isoniazid (in) => 1.0 ADP (in) + 1.0 Orthophosphate (in) + 1.0 Isoniazid (perip)
   Isoniazid [inlasmic] + ATP [inlasmic] + H2O [inlasmic] => Isoniazid [periplasmic] + ADP [inlasmic] + Orthophosphate [inlasmic] + H+ [inlasmic]
   Genes: WP_010872203.1

163. Isoniazid (out) <=> Isoniazid (perip)
   Isoniazid [outacellular] <=> Isoniazid [periplasmic]

164. 1.0 H2O (in) + 1.0 Penicillin (in) + 1.0 ATP (in) => 1.0 Penicillin (perip) + 1.0 ADP (in) + 1.0 Orthophosphate (in)
   ATP [inlasmic] + H2O [inlasmic] + Penicillin [inlasmic] => ADP [inlasmic] + Orthophosphate [inlasmic] + Penicillin [periplasmic] + H+ [inlasmic]
   Genes: WP_010872203.1

165. CO2 (out) <=> CO2 (perip)
   CO2 [outacellular] <=> CO2 [periplasmic]

166. 1.0 3-Phospho-D-glyceroyl phosphate (out) + 1.0 H+ (out) => 1.0 H+ (in) + 1.0 3-Phospho-D-glyceroyl phosphate (in)
   H+ [outacellular] + 3-Phospho-D-glyceroyl phosphate [outacellular] => 3-Phospho-D-glyceroyl phosphate [inlasmic] + H+ [inlasmic]
   Genes: WP_010872939.1 and WP_010872809.1 and WP_010872938.1

167. Cobalt ion (out) <=> Cobalt ion (perip)
   Cobalt ion [outacellular] <=> Cobalt ion [periplasmic]

168. 1.0 Cobalt ion (in) <=> 1.0 Cobalt ion (perip)
   Cobalt ion [inlasmic] <=> Cobalt ion [periplasmic]
   Genes: WP_010873288.1 or WP_010873517.1

169. ATP (in) + H2O (in) + Cobalt ion (perip) => Orthophosphate (in) + ADP (in) + H+ (perip) + Cobalt ion (in)
   Cobalt ion [periplasmic] + ATP [inlasmic] + H2O [inlasmic] => Cobalt ion [inlasmic] + ADP [inlasmic] + H+ [periplasmic] + Orthophosphate [inlasmic]
   Genes: WP_010873934.1 or WP_010873931.1

170. 1.0 Cobalt ion (in) => 1.0 Cobalt ion (perip)
   Cobalt ion [inlasmic] => Cobalt ion [periplasmic]
   Genes: WP_010873585.1

171. 1.0 Cobalt ion (perip) => 1.0 Cobalt ion (in)
   Cobalt ion [periplasmic] => Cobalt ion [inlasmic]
   Genes: WP_010872029.1 or WP_041425965.1

172. 1.0 H2O (in) + 1.0 ATP (in) + 1.0 Cobalt ion (in) + 1.0 Zinc cation (perip) => 1.0 Zinc cation (in) + 1.0 Cobalt ion (perip) + 1.0 ADP (in) + 1.0 Orthophosphate (in)
   Cobalt ion [inlasmic] + Zinc cation [periplasmic] + ATP [inlasmic] + H2O [inlasmic] => Zinc cation [inlasmic] + ADP [inlasmic] + Cobalt ion [periplasmic] + Orthophosphate [inlasmic] + H+ [inlasmic]
   Genes: WP_010873934.1

173. 1.0 Zinc cation (in) + 1.0 H+ (perip) => 1.0 H+ (in) + 1.0 Zinc cation (perip)
   Zinc cation [inlasmic] + H+ [periplasmic] => Zinc cation [periplasmic] + H+ [inlasmic]
   Genes: WP_010873934.1 or WP_010873931.1

174. ATP (in) + H2O (in) + Zinc cation (perip) => Orthophosphate (in) + ADP (in) + H+ (perip) + Zinc cation (in)
   Zinc cation [periplasmic] + ATP [inlasmic] + H2O [inlasmic] => Zinc cation [inlasmic] + ADP [inlasmic] + H+ [periplasmic] + Orthophosphate [inlasmic]
   Genes: WP_010873934.1

175. 1.0 H2O (in) + 1.0 Zinc cation (in) + 1.0 ATP (in) => 1.0 ADP (in) + 1.0 Orthophosphate (in) + 1.0 Zinc cation (perip)
   Zinc cation [inlasmic] + ATP [inlasmic] + H2O [inlasmic] => ADP [inlasmic] + Zinc cation [periplasmic] + Orthophosphate [inlasmic] + H+ [inlasmic]
   Genes: WP_010873934.1 or WP_010873931.1

176. Zinc cation (out) <=> Zinc cation (perip)
   Zinc cation [outacellular] <=> Zinc cation [periplasmic]

177. 1.0 Zinc cation (perip) => 1.0 Zinc cation (in)
   Zinc cation [periplasmic] => Zinc cation [inlasmic]
   Genes: WP_041425965.1

178. 1.0 Zinc cation (in) <=> 1.0 Zinc cation (perip)
   Zinc cation [inlasmic] <=> Zinc cation [periplasmic]
   Genes: WP_010873288.1 or WP_010873517.1

179. ATP (in) + H2O (in) + Zinc cation (in) => Orthophosphate (in) + ADP (in) + H+ (in) + Zinc cation (perip)
   Zinc cation [inlasmic] + ATP [inlasmic] + H2O [inlasmic] => ADP [inlasmic] + Zinc cation [periplasmic] + Orthophosphate [inlasmic] + H+ [inlasmic]
   Genes: WP_010873931.1

180. 1.0 Zinc cation (in) => 1.0 Zinc cation (perip)
   Zinc cation [inlasmic] => Zinc cation [periplasmic]
   Genes: WP_010873585.1

181. 1.0 H2O (in) + 1.0 Zinc cation (in) + 1.0 ATP (in) + 1.0 Cobalt ion (perip) => 1.0 ADP (in) + 1.0 Orthophosphate (in) + 1.0 Cobalt ion (in) + 1.0 Zinc cation (perip)
   Zinc cation [inlasmic] + Cobalt ion [periplasmic] + ATP [inlasmic] + H2O [inlasmic] => Cobalt ion [inlasmic] + ADP [inlasmic] + Zinc cation [periplasmic] + Orthophosphate [inlasmic] + H+ [inlasmic]
   Genes: WP_010873934.1 or WP_010873931.1

182. ATP (in) + H2O (in) + Cobalt ion (in) => Orthophosphate (in) + ADP (in) + H+ (in) + Cobalt ion (perip)
   Cobalt ion [inlasmic] + ATP [inlasmic] + H2O [inlasmic] => ADP [inlasmic] + Cobalt ion [periplasmic] + Orthophosphate [inlasmic] + H+ [inlasmic]
   Genes: WP_010873931.1

183. 1.0 Orthophosphate (in) => 1.0 Orthophosphate (perip)
   Orthophosphate [inlasmic] => Orthophosphate [periplasmic]
   Genes: WP_010873585.1

184. H2O (out) <=> H2O (perip)
   H2O [outacellular] <=> H2O [periplasmic]

185. 1.0 H2O (in) + 1.0 ATP (in) + 1.0 Sucrose (out) => 1.0 ADP (in) + 1.0 Orthophosphate (in) + 1.0 Sucrose (in)
   ATP [inlasmic] + Sucrose [outacellular] + H2O [inlasmic] => ADP [inlasmic] + Orthophosphate [inlasmic] + H+ [inlasmic] + Sucrose [inlasmic]
   Genes: WP_020861975.1 and WP_010874041.1 and WP_010874043.1 and WP_010872138.1

186. 1.0 Pyruvate (perip) + 1.0 H+ (perip) => 1.0 Pyruvate (in) + 1.0 H+ (in)
   H+ [periplasmic] + Pyruvate [periplasmic] => Pyruvate [inlasmic] + H+ [inlasmic]
   Genes: WP_010872939.1 and WP_010872809.1 and WP_010872938.1

187. Pyruvate (out) + H+ (out) <=> Pyruvate (in) + H+ (in)
   Pyruvate [outacellular] + H+ [outacellular] <=> Pyruvate [inlasmic] + H+ [inlasmic]
   Genes: WP_010872939.1 and WP_010872809.1 and WP_010872938.1

188. 1.0 Pyruvate (out) + 1.0 H+ (out) => 1.0 Pyruvate (in) + 1.0 H+ (in)
   Pyruvate [outacellular] + H+ [outacellular] => Pyruvate [inlasmic] + H+ [inlasmic]
   Genes: WP_010872939.1 and WP_010872809.1 and WP_010872938.1

189. 1.0 H2O (in) + 1.0 Novobiocin (in) + 1.0 ATP (in) => 1.0 Novobiocin (perip) + 1.0 ADP (in) + 1.0 Orthophosphate (in)
   Novobiocin [inlasmic] + ATP [inlasmic] + H2O [inlasmic] => ADP [inlasmic] + Novobiocin [periplasmic] + Orthophosphate [inlasmic] + H+ [inlasmic]
   Genes: WP_010872203.1

190. Novobiocin (out) <=> Novobiocin (perip)
   Novobiocin [outacellular] <=> Novobiocin [periplasmic]

191. Ammonia (out) <=> Ammonia (perip)
   Ammonia [outacellular] <=> Ammonia [periplasmic]

192. 1.0 Diphosphate (in) <=> 1.0 Diphosphate (perip)
   Diphosphate [inlasmic] <=> Diphosphate [periplasmic]
   Genes: WP_010873288.1 or WP_228670066.1 or WP_010871752.1 or WP_010873517.1

193. 1.0 Orotate (out) + 1.0 H+ (out) => 1.0 H+ (in) + 1.0 Orotate (in)
   Orotate [outacellular] + H+ [outacellular] => Orotate [inlasmic] + H+ [inlasmic]
   Genes: WP_010872939.1 and WP_010872809.1 and WP_010872938.1

194. 1.0 H2O (perip) + 1.0 ATP (perip) + 1.0 L-Alanine (out) => 1.0 L-Alanine (perip) + 1.0 ADP (perip) + 1.0 Orthophosphate (perip)
   ATP [periplasmic] + H2O [periplasmic] + L-Alanine [outacellular] => ADP [periplasmic] + Orthophosphate [periplasmic] + L-Alanine [periplasmic] + H+ [inlasmic]
   Genes: WP_010873529.1 and WP_010873179.1 and WP_010872325.1 and WP_010873703.1 and WP_010873033.1

195. 1.0 H2O (in) + 1.0 ATP (in) + 1.0 L-Alanine (perip) => 1.0 L-Alanine (in) + 1.0 ADP (in) + 1.0 Orthophosphate (in)
   ATP [inlasmic] + L-Alanine [periplasmic] + H2O [inlasmic] => ADP [inlasmic] + L-Alanine [inlasmic] + Orthophosphate [inlasmic] + H+ [inlasmic]
   Genes: WP_010873529.1 and WP_010873179.1 and WP_010872325.1 and WP_010873703.1 and WP_010873033.1

196. 1.0 H2O (in) + 1.0 ATP (in) + 1.0 L-Alanine (in) => 1.0 L-Alanine (in) + 1.0 ADP (in) + 1.0 Orthophosphate (in)
   L-Alanine + ATP + H2O => ADP + L-Alanine + Orthophosphate + H+  (inlasmic)
   Genes: WP_010873529.1 and WP_010873179.1 and WP_010872325.1 and WP_010873703.1 and WP_010873033.1

197. 1.0 H2O (perip) + 1.0 ATP (perip) + 1.0 L-Alanine (in) => 1.0 L-Alanine (perip) + 1.0 ADP (perip) + 1.0 Orthophosphate (perip)
   ATP [periplasmic] + H2O [periplasmic] + L-Alanine [inlasmic] => ADP [periplasmic] + Orthophosphate [periplasmic] + L-Alanine [periplasmic] + H+ [inlasmic]
   Genes: WP_010873529.1 and WP_010873179.1 and WP_010872325.1 and WP_010873703.1 and WP_010873033.1

198. beta-D-Glucose (out) <=> beta-D-Glucose (perip)
   beta-D-Glucose [outacellular] <=> beta-D-Glucose [periplasmic]

199. 1.0 beta-D-Glucose (perip) + 1.0 H+ (perip) => 1.0 H+ (in) + 1.0 beta-D-Glucose (in)
   beta-D-Glucose [periplasmic] + H+ [periplasmic] => beta-D-Glucose [inlasmic] + H+ [inlasmic]
   Genes: WP_010873345.1

200. 2.0 H+ (in) => 2.0 H+ (out)
   2 H+ [inlasmic] => 2 H+ [outacellular]
   Genes: WP_010873378.1 and WP_010873379.1 and WP_010872257.1 and WP_020861638.1

201. 1.0 ammonium (in) <=> 1.0 ammonium (perip)
   ammonium [inlasmic] <=> ammonium [periplasmic]
   Genes: WP_010873288.1 or WP_010873517.1

202. 1.0 Perillic acid (out) + 1.0 H+ (out) => 1.0 H+ (in) + 1.0 Perillic acid (in)
   Perillic acid [outacellular] + H+ [outacellular] => H+ [inlasmic] + Perillic acid [inlasmic]
   Genes: WP_010872939.1 and WP_010872809.1 and WP_010872938.1

203. 1.0 D-Glycerate (perip) + 1.0 H+ (perip) => 1.0 D-Glycerate (in) + 1.0 H+ (in)
   D-Glycerate [periplasmic] + H+ [periplasmic] => D-Glycerate [inlasmic] + H+ [inlasmic]
   Genes: WP_010872939.1 and WP_010872809.1 and WP_010872938.1

204. 1.0 2-Phosphoglycolate (perip) + 1.0 H+ (perip) => 1.0 H+ (in) + 1.0 2-Phosphoglycolate (in)
   H+ [periplasmic] + 2-Phosphoglycolate [periplasmic] => 2-Phosphoglycolate [inlasmic] + H+ [inlasmic]
   Genes: WP_010872939.1 and WP_010872809.1 and WP_010872938.1

205. Oxygen (perip) <=> Oxygen (in)
   Oxygen [periplasmic] <=> Oxygen [inlasmic]

206. gamma-L-Glutamyl-L-cysteine (out) <=> gamma-L-Glutamyl-L-cysteine (perip)
   gamma-L-Glutamyl-L-cysteine [outacellular] <=> gamma-L-Glutamyl-L-cysteine [periplasmic]

207. 1.0 H2O (in) + 1.0 gamma-L-Glutamyl-L-cysteine (perip) + 1.0 ATP (in) => 1.0 gamma-L-Glutamyl-L-cysteine (in) + 1.0 ADP (in) + 1.0 Orthophosphate (in)
   gamma-L-Glutamyl-L-cysteine [periplasmic] + ATP [inlasmic] + H2O [inlasmic] => ADP [inlasmic] + gamma-L-Glutamyl-L-cysteine [inlasmic] + Orthophosphate [inlasmic] + H+ [inlasmic]
   Genes: WP_010872203.1

208. 1.0 H2O (in) + 1.0 gamma-L-Glutamyl-L-cysteine (in) + 1.0 ATP (in) => 1.0 gamma-L-Glutamyl-L-cysteine (perip) + 1.0 ADP (in) + 1.0 Orthophosphate (in)
   gamma-L-Glutamyl-L-cysteine [inlasmic] + ATP [inlasmic] + H2O [inlasmic] => gamma-L-Glutamyl-L-cysteine [periplasmic] + ADP [inlasmic] + Orthophosphate [inlasmic] + H+ [inlasmic]
   Genes: WP_010872203.1

209. 1.0 H+ (in) => 1.0 H+ (perip)
   H+ [inlasmic] => H+ [periplasmic]
   Genes: WP_010873585.1

210. 1.0 3-Phospho-D-glycerate (out) + 1.0 H+ (out) => 1.0 H+ (in) + 1.0 3-Phospho-D-glycerate (in)
   H+ [outacellular] + 3-Phospho-D-glycerate [outacellular] => 3-Phospho-D-glycerate [inlasmic] + H+ [inlasmic]
   Genes: WP_010872939.1 and WP_010872809.1 and WP_010872938.1

211. 1.0 Perillic acid (perip) + 1.0 H+ (perip) => 1.0 H+ (in) + 1.0 Perillic acid (in)
   Perillic acid [periplasmic] + H+ [periplasmic] => H+ [inlasmic] + Perillic acid [inlasmic]
   Genes: WP_010872939.1 and WP_010872809.1 and WP_010872938.1

212. 2.0 Orthophosphate (in) + 1.0 H+ (perip) <=> 1.0 H+ (in) + 2.0 Orthophosphate (perip)
   H+ [periplasmic] + 2 Orthophosphate [inlasmic] <=> 2 Orthophosphate [periplasmic] + H+ [inlasmic]
   Genes: WP_010873843.1

213. 1.0 H2O (in) + 1.0 ATP (in) + 1.0 Phosphatidylglycerol (in) => 1.0 ADP (in) + 1.0 Orthophosphate (in) + 1.0 Phosphatidylglycerol (perip)
   Phosphatidylglycerol [inlasmic] + ATP [inlasmic] + H2O [inlasmic] => Phosphatidylglycerol [periplasmic] + ADP [inlasmic] + Orthophosphate [inlasmic] + H+ [inlasmic]
   Genes: WP_010872203.1 or WP_010872070.1

214. Phosphatidylglycerol (out) <=> Phosphatidylglycerol (perip)
   Phosphatidylglycerol [outacellular] <=> Phosphatidylglycerol [periplasmic]

215. Diphosphate (out) <=> Diphosphate (perip)
   Diphosphate [outacellular] <=> Diphosphate [periplasmic]

216. Ethanol (out) <=> Ethanol (perip)
   Ethanol [outacellular] <=> Ethanol [periplasmic]

217. 1.0 H2O (perip) + 1.0 ATP (perip) + 1.0 Orthophosphate (in) => 1.0 ADP (perip) + 2.0 Orthophosphate (perip)
   ATP [periplasmic] + H2O [periplasmic] + Orthophosphate [inlasmic] => ADP [periplasmic] + 2 Orthophosphate [periplasmic] + H+ [inlasmic]
   Genes: WP_010873568.1 and WP_010872468.1 and WP_010873567.1 and WP_010873564.1

218. 1.0 2-Phospho-D-glycerate (out) + 1.0 H+ (out) => 1.0 H+ (in) + 1.0 2-Phospho-D-glycerate (in)
   2-Phospho-D-glycerate [outacellular] + H+ [outacellular] => 2-Phospho-D-glycerate [inlasmic] + H+ [inlasmic]
   Genes: WP_010872939.1 and WP_010872809.1 and WP_010872938.1

219. 1.0 H2O (in) + 1.0 ATP (in) + 1.0 Maltose (out) => 1.0 ADP (in) + 1.0 Orthophosphate (in) + 1.0 Maltose (in)
   Maltose [outacellular] + ATP [inlasmic] + H2O [inlasmic] => ADP [inlasmic] + Maltose [inlasmic] + Orthophosphate [inlasmic] + H+ [inlasmic]
   Genes: WP_020861975.1 and WP_010874041.1 and WP_010874043.1 and WP_010872138.1

220. 1.0 D-Glycerate (out) + 1.0 H+ (out) => 1.0 D-Glycerate (in) + 1.0 H+ (in)
   H+ [outacellular] + D-Glycerate [outacellular] => D-Glycerate [inlasmic] + H+ [inlasmic]
   Genes: WP_010872939.1 and WP_010872809.1 and WP_010872938.1

221. 1.0 alpha-D-Glucose (perip) + 1.0 H+ (perip) => 1.0 alpha-D-Glucose (in) + 1.0 H+ (in)
   alpha-D-Glucose [periplasmic] + H+ [periplasmic] => alpha-D-Glucose [inlasmic] + H+ [inlasmic]
   Genes: WP_010873345.1

222. 1.0 H2O (in) + 1.0 Ethanol (in) + 1.0 ATP (in) => 1.0 Ethanol (perip) + 1.0 ADP (in) + 1.0 Orthophosphate (in)
   Ethanol [inlasmic] + ATP [inlasmic] + H2O [inlasmic] => ADP [inlasmic] + Ethanol [periplasmic] + Orthophosphate [inlasmic] + H+ [inlasmic]
   Genes: WP_010871530.1 and WP_010871526.1

223. 1.0 ammonium (in) => 1.0 ammonium (perip)
   ammonium [inlasmic] => ammonium [periplasmic]
   Genes: WP_010873585.1

224. 1.0 NADH (in) + 1.0 NADP+ (in) + 1.0 H+ (perip) <=> 1.0 NADPH (in) + 1.0 NAD+ (in) + 1.0 H+ (in)
   NADP+ [inlasmic] + H+ [periplasmic] + NADH [inlasmic] <=> NADPH [inlasmic] + NAD+ [inlasmic] + H+ [inlasmic]
   Genes: WP_010872166.1 and WP_010872170.1

225. 1.0 Arsenite (in) => 1.0 Arsenite (perip)
   Arsenite [inlasmic] => Arsenite [periplasmic]
   Genes: WP_010874232.1

226. ATP (out) <=> ATP (perip)
   ATP [outacellular] <=> ATP [periplasmic]

227. 1.0 Phosphoenolpyruvate (perip) + 1.0 H+ (perip) => 1.0 Phosphoenolpyruvate (in) + 1.0 H+ (in)
   H+ [periplasmic] + Phosphoenolpyruvate [periplasmic] => Phosphoenolpyruvate [inlasmic] + H+ [inlasmic]
   Genes: WP_010872939.1 and WP_010872809.1 and WP_010872938.1

228. 1.0 Acetate (out) + 1.0 H+ (out) => 1.0 H+ (in) + 1.0 Acetate (in)
   H+ [outacellular] + Acetate [outacellular] => Acetate [inlasmic] + H+ [inlasmic]
   Genes: WP_010872939.1 and WP_010872809.1 and WP_010872938.1

229. 1.0 Diphosphate (in) => 1.0 Diphosphate (perip)
   Diphosphate [inlasmic] => Diphosphate [periplasmic]
   Genes: WP_010873585.1

230. 1.0 H2O (in) + 1.0 3',5'-Cyclic AMP (in) + 1.0 ATP (in) => 1.0 3',5'-Cyclic AMP (perip) + 1.0 ADP (in) + 1.0 Orthophosphate (in)
   3',5'-Cyclic AMP [inlasmic] + ATP [inlasmic] + H2O [inlasmic] => ADP [inlasmic] + 3',5'-Cyclic AMP [periplasmic] + Orthophosphate [inlasmic] + H+ [inlasmic]
   Genes: WP_010872203.1

231. L-Arginine (out) <=> L-Arginine (perip)
   L-Arginine [outacellular] <=> L-Arginine [periplasmic]

232. 1.0 H2O (in) + 1.0 ATP (in) + 1.0 L-Arginine (perip) => 1.0 L-Arginine (in) + 1.0 ADP (in) + 1.0 Orthophosphate (in)
   L-Arginine [periplasmic] + ATP [inlasmic] + H2O [inlasmic] => ADP [inlasmic] + Orthophosphate [inlasmic] + L-Arginine [inlasmic] + H+ [inlasmic]
   Genes: WP_020861618.1 and WP_010872399.1

233. 2.0 Diphosphate (in) + 1.0 H+ (perip) => 2.0 Diphosphate (perip) + 1.0 H+ (in)
   2 Diphosphate [inlasmic] + H+ [periplasmic] => 2 Diphosphate [periplasmic] + H+ [inlasmic]
   Genes: WP_010872424.1

234. L-Asp(4-L-Arg) (out) <=> L-Asp(4-L-Arg) (perip)
   L-Asp(4-L-Arg) [outacellular] <=> L-Asp(4-L-Arg) [periplasmic]

235. 1.0 H2O (in) + 1.0 ATP (in) + 1.0 L-Asp(4-L-Arg) (perip) => 1.0 ADP (in) + 1.0 Orthophosphate (in) + 1.0 L-Asp(4-L-Arg) (in)
   ATP [inlasmic] + L-Asp(4-L-Arg) [periplasmic] + H2O [inlasmic] => ADP [inlasmic] + Orthophosphate [inlasmic] + L-Asp(4-L-Arg) [inlasmic] + H+ [inlasmic]
   Genes: WP_010872203.1

236. 1.0 H2O (in) + 1.0 ATP (in) + 1.0 L-Asp(4-L-Arg) (in) => 1.0 L-Asp(4-L-Arg) (perip) + 1.0 ADP (in) + 1.0 Orthophosphate (in)
   ATP [inlasmic] + H2O [inlasmic] + L-Asp(4-L-Arg) [inlasmic] => ADP [inlasmic] + Orthophosphate [inlasmic] + L-Asp(4-L-Arg) [periplasmic] + H+ [inlasmic]
   Genes: WP_010871936.1 and WP_010873840.1

237. 1.0 H2O (in) + 1.0 ATP (in) + 1.0 Orthophosphate (perip) => 1.0 ADP (in) + 2.0 Orthophosphate (in)
   Orthophosphate [periplasmic] + ATP [inlasmic] + H2O [inlasmic] => ADP [inlasmic] + 2 Orthophosphate [inlasmic] + H+ [inlasmic]
   Genes: WP_010873568.1 and WP_010872468.1 and WP_010873567.1 and WP_010873564.1

238. 1.0 Phosphoenolpyruvate (out) + 1.0 H+ (out) => 1.0 Phosphoenolpyruvate (in) + 1.0 H+ (in)
   Phosphoenolpyruvate [outacellular] + H+ [outacellular] => Phosphoenolpyruvate [inlasmic] + H+ [inlasmic]
   Genes: WP_010872939.1 and WP_010872809.1 and WP_010872938.1

239. CO2 (perip) <=> CO2 (in)
   CO2 [periplasmic] <=> CO2 [inlasmic]

240. 1.0 (S)-1-Pyrroline-5-carboxylate (out) + 1.0 H+ (out) => 1.0 H+ (in) + 1.0 (S)-1-Pyrroline-5-carboxylate (in)
   H+ [outacellular] + (S)-1-Pyrroline-5-carboxylate [outacellular] => (S)-1-Pyrroline-5-carboxylate [inlasmic] + H+ [inlasmic]
   Genes: WP_010872939.1 and WP_010872809.1 and WP_010872938.1

241. (S)-1-Pyrroline-5-carboxylate (out) + H+ (out) <=> (S)-1-Pyrroline-5-carboxylate (in) + H+ (in)
   H+ [outacellular] + (S)-1-Pyrroline-5-carboxylate [outacellular] <=> (S)-1-Pyrroline-5-carboxylate [inlasmic] + H+ [inlasmic]
   Genes: WP_010872939.1 and WP_010872809.1 and WP_010872938.1

242. H2O (lys) <=> H2O (in)
   H2O [lysosome] <=> H2O [inlasmic]

243. 1.0 4-Trimethylammoniobutanoate (out) + 1.0 H+ (out) => 1.0 4-Trimethylammoniobutanoate (in) + 1.0 H+ (in)
   H+ [outacellular] + 4-Trimethylammoniobutanoate [outacellular] => 4-Trimethylammoniobutanoate [inlasmic] + H+ [inlasmic]
   Genes: WP_010872939.1 and WP_010872809.1 and WP_010872938.1

244. ammonium (out) <=> ammonium (perip)
   ammonium [outacellular] <=> ammonium [periplasmic]

245. D-Alanyl-D-alanine (out) <=> D-Alanyl-D-alanine (perip)
   D-Alanyl-D-alanine [outacellular] <=> D-Alanyl-D-alanine [periplasmic]

246. 1.0 H2O (in) + 1.0 ATP (in) + 1.0 D-Alanyl-D-alanine (perip) => 1.0 ADP (in) + 1.0 Orthophosphate (in) + 1.0 D-Alanyl-D-alanine (in)
   D-Alanyl-D-alanine [periplasmic] + ATP [inlasmic] + H2O [inlasmic] => ADP [inlasmic] + Orthophosphate [inlasmic] + D-Alanyl-D-alanine [inlasmic] + H+ [inlasmic]
   Genes: WP_010872203.1

247. 1.0 H2O (in) + 1.0 ATP (in) + 1.0 D-Alanyl-D-alanine (in) => 1.0 ADP (in) + 1.0 Orthophosphate (in) + 1.0 D-Alanyl-D-alanine (perip)
   ATP [inlasmic] + H2O [inlasmic] + D-Alanyl-D-alanine [inlasmic] => D-Alanyl-D-alanine [periplasmic] + ADP [inlasmic] + Orthophosphate [inlasmic] + H+ [inlasmic]
   Genes: WP_010871936.1 and WP_010873840.1

248. Chitobiose (out) <=> Chitobiose (perip)
   Chitobiose [outacellular] <=> Chitobiose [periplasmic]

249. 1.0 H2O (in) + 1.0 ATP (in) + 1.0 Chitobiose (perip) => 1.0 Chitobiose (in) + 1.0 ADP (in) + 1.0 Orthophosphate (in)
   Chitobiose [periplasmic] + ATP [inlasmic] + H2O [inlasmic] => ADP [inlasmic] + Orthophosphate [inlasmic] + Chitobiose [inlasmic] + H+ [inlasmic]
   Genes: WP_010871985.1

250. Cys-Gly (out) <=> Cys-Gly (perip)
   Cys-Gly [outacellular] <=> Cys-Gly [periplasmic]

251. 1.0 H2O (in) + 1.0 Cys-Gly (perip) + 1.0 ATP (in) => 1.0 Cys-Gly (in) + 1.0 ADP (in) + 1.0 Orthophosphate (in)
   Cys-Gly [periplasmic] + ATP [inlasmic] + H2O [inlasmic] => ADP [inlasmic] + Cys-Gly [inlasmic] + Orthophosphate [inlasmic] + H+ [inlasmic]
   Genes: WP_010872203.1

252. 1.0 H2O (in) + 1.0 Cys-Gly (in) + 1.0 ATP (in) => 1.0 Cys-Gly (perip) + 1.0 ADP (in) + 1.0 Orthophosphate (in)
   Cys-Gly [inlasmic] + ATP [inlasmic] + H2O [inlasmic] => Cys-Gly [periplasmic] + ADP [inlasmic] + Orthophosphate [inlasmic] + H+ [inlasmic]
   Genes: WP_010871936.1 and WP_010873840.1

253. H+ (lys) => H+ (in)
   H+ [lysosome] => H+ [inlasmic]
   Genes: WP_010873585.1

254. 1.0 L-Glutamate (out) + 1.0 H+ (out) => 1.0 L-Glutamate (perip) + 1.0 H+ (perip)
   L-Glutamate [outacellular] + H+ [outacellular] => H+ [periplasmic] + L-Glutamate [periplasmic]
   Genes: WP_010872939.1 and WP_010872938.1 and WP_020862325.1

255. 1.0 H2O (in) + 1.0 L-Glutamate (perip) + 1.0 ATP (in) => 1.0 L-Glutamate (in) + 1.0 ADP (in) + 1.0 Orthophosphate (in)
   ATP [inlasmic] + H2O [inlasmic] + L-Glutamate [periplasmic] => ADP [inlasmic] + Orthophosphate [inlasmic] + L-Glutamate [inlasmic] + H+ [inlasmic]
   Genes: WP_020861618.1 and WP_010872399.1

256. 1.0 L-Glutamate (perip) + 1.0 H+ (perip) => 1.0 L-Glutamate (in) + 1.0 H+ (in)
   H+ [periplasmic] + L-Glutamate [periplasmic] => L-Glutamate [inlasmic] + H+ [inlasmic]
   Genes: WP_010872939.1 and WP_010872938.1 and WP_020862325.1

257. ADP (out) <=> ADP (perip)
   ADP [outacellular] <=> ADP [periplasmic]

258. 2.0 Diphosphate (in) + 1.0 H+ (perip) <=> 2.0 Diphosphate (perip) + 1.0 H+ (in)
   2 Diphosphate [inlasmic] + H+ [periplasmic] <=> 2 Diphosphate [periplasmic] + H+ [inlasmic]
   Genes: WP_010873843.1

259. 2.0 Orthophosphate (in) + 1.0 H+ (perip) => 1.0 H+ (in) + 2.0 Orthophosphate (perip)
   H+ [periplasmic] + 2 Orthophosphate [inlasmic] => 2 Orthophosphate [periplasmic] + H+ [inlasmic]
   Genes: WP_010872424.1

260. 1.0 H2O (perip) + 1.0 ATP (perip) + 1.0 L-Serine (out) => 1.0 ADP (perip) + 1.0 Orthophosphate (perip) + 1.0 L-Serine (perip)
   ATP [periplasmic] + L-Serine [outacellular] + H2O [periplasmic] => ADP [periplasmic] + Orthophosphate [periplasmic] + L-Serine [periplasmic] + H+ [inlasmic]
   Genes: WP_010873529.1 and WP_010873179.1 and WP_010872325.1 and WP_010873703.1 and WP_010873033.1

261. 1.0 H2O (in) + 1.0 ATP (in) + 1.0 L-Serine (perip) => 1.0 ADP (in) + 1.0 Orthophosphate (in) + 1.0 L-Serine (in)
   L-Serine [periplasmic] + ATP [inlasmic] + H2O [inlasmic] => L-Serine [inlasmic] + ADP [inlasmic] + Orthophosphate [inlasmic] + H+ [inlasmic]
   Genes: WP_010873529.1 and WP_010873179.1 and WP_010872325.1 and WP_010873703.1 and WP_010873033.1

262. 1.0 H2O (perip) + 1.0 ATP (perip) + 1.0 L-Serine (in) => 1.0 ADP (perip) + 1.0 Orthophosphate (perip) + 1.0 L-Serine (perip)
   ATP [periplasmic] + L-Serine [inlasmic] + H2O [periplasmic] => ADP [periplasmic] + Orthophosphate [periplasmic] + L-Serine [periplasmic] + H+ [inlasmic]
   Genes: WP_010873529.1 and WP_010873179.1 and WP_010872325.1 and WP_010873703.1 and WP_010873033.1

263. 1.0 H2O (in) + 1.0 ATP (in) + 1.0 L-Serine (in) => 1.0 ADP (in) + 1.0 Orthophosphate (in) + 1.0 L-Serine (in)
   L-Serine + ATP + H2O => L-Serine + ADP + Orthophosphate + H+  (inlasmic)
   Genes: WP_010873529.1 and WP_010873179.1 and WP_010872325.1 and WP_010873703.1 and WP_010873033.1

264. 1.0 H2O (perip) + 1.0 ATP (perip) + 1.0 L-Proline (out) => 1.0 L-Proline (perip) + 1.0 ADP (perip) + 1.0 Orthophosphate (perip)
   ATP [periplasmic] + L-Proline [outacellular] + H2O [periplasmic] => L-Proline [periplasmic] + ADP [periplasmic] + Orthophosphate [periplasmic] + H+ [inlasmic]
   Genes: WP_010873529.1 and WP_010873179.1 and WP_010872325.1 and WP_010873703.1 and WP_010873033.1

Subsystem: Transporters pathway